lane122s000540_bin.2.p (franciscozorrilla/soil_auxo): Methionine Metabolism
Organism: an organism or community that the file does not name
22 reactions and 15 genes.
The model file names no subsystems; reactions are grouped by the subsystem or pathway that their identifiers have in BiGG, VMH, KEGG or MetaCyc, so a group may be only a fragment of its pathway.

reaction | equation | compartment | EC | gene rule | PMID
1 2 dihydroxy 3 keto 5 methylthiopentene dioxygenase  2 keto 4 methylthiobutyrate | 1 2 dihydroxy 3 keto 5 methylthiopentene + O2 → 2-keto-4-methylthiobutyrate + Formate | cytosol | - | NODE_1_length_1058893_cov_77_315366_545 | -
Homoserine O-succinyltransferase | L-Homoserine + Succinyl-CoA → Coenzyme A + O-Succinyl-L-homoserine | cytosol | 2.3.1.46 | NODE_2_length_1045098_cov_75_010510_187 | -
O-succinylhomoserine lyase (L-cysteine) | L-Cysteine + O-Succinyl-L-homoserine → L-Cystathionine + H+ + Succinate | cytosol | 2.5.1.48 | NODE_1_length_1058893_cov_77_315366_736 | -
Cystathionine g lyase | L-Cystathionine + H2O → 2-Oxobutanoate + L-Cysteine + Ammonium | cytosol | 4.4.1.1 | NODE_2_length_1045098_cov_75_010510_734 | -
Cystathionine b-lyase | L-Cystathionine + H2O → L-Homocysteine + Ammonium + Pyruvate | cytosol | 4.4.1.8 | NODE_1_length_1058893_cov_77_315366_735 or NODE_3_length_989594_cov_103_351941_933 | -
Adenosylhomocysteinase | S-Adenosyl-L-homocysteine + H2O ⇌ Adenosine + L-Homocysteine | cytosol | 3.3.1.1 | - | -
Cystathionine beta synthase | L-Homocysteine + L-Serine → L-Cystathionine + H2O | cytosol | 4.2.1.22 | NODE_2_length_1045098_cov_75_010510_735 | -
Homocysteine S-methyltransferase | S-Adenosyl-L-methionine + L-Homocysteine → S-Adenosyl-L-homocysteine + H+ + L-Methionine | cytosol | 2.1.1.10 | NODE_4_length_438436_cov_103_358991_341 | -
S-adenosylhomocysteine nucleosidase | S-Adenosyl-L-homocysteine + H2O → Adenine + S-Ribosyl-L-homocysteine | cytosol | 3.2.2.9 | NODE_2_length_1045098_cov_75_010510_736 | -
S-ribosylhomocysteine cleavage enzyme | S-Ribosyl-L-homocysteine → 4,5-dihydroxy-2,3-pentanedione + L-Homocysteine | cytosol | 4.4.1.21 | NODE_2_length_1045098_cov_75_010510_1081 | -
Homocysteine Methyltransferase | L-Homocysteine + S-Methyl-L-methionine → H+ + 2 L-Methionine | cytosol | 2.1.1.10 | NODE_4_length_438436_cov_103_358991_341 | -
Methionine adenosyltransferase | ATP + H2O + L-Methionine → S-Adenosyl-L-methionine + Phosphate + Diphosphate | cytosol | 2.5.1.6 | NODE_2_length_1045098_cov_75_010510_1069 | -
Cytosine 5 methyltransferase | S-Adenosyl-L-methionine + Cytosine ⇌ 5-Methylcytosine + S-Adenosyl-L-homocysteine + H+ | cytosol | 2.1.1.37 | NODE_5_length_308367_cov_102_407451_18 | -
Methionine oxidation (spontaneous) | Hydrogen peroxide + L-Methionine → H2O + L-Methionine Sulfoxide | cytosol | - | none (spontaneous) | -
L-methionine-S-oxide reductase | L-Methionine Sulfoxide + Reduced thioredoxin → H2O + L-Methionine + Oxidized thioredoxin | cytosol | 1.8.4.13, 1.8.4.14 | NODE_2_length_1045098_cov_75_010510_862 | -
Methionine oxidation 2 (spontaneous) | Hydrogen peroxide + L-Methionine → H2O + L-methionine-R-sulfoxide | cytosol | - | none (spontaneous) | -
L-methionine-R-sulfoxide reductase | L-methionine-R-sulfoxide + Reduced thioredoxin → H2O + L-Methionine + Oxidized thioredoxin | cytosol | 1.8.4.14 | NODE_2_length_1045098_cov_75_010510_862 | -
MS_1 | L-Homocysteine + 5 Methyltetrahydropteroyltri L glutamate C25H36N8O12 ⇌ Tetrahydropteroyltri L glutamate C24H34N8O12 + L-Methionine | cytosol | - | - | -
Methionine synthase | 5-Methyltetrahydrofolate + L-Homocysteine → H+ + L-Methionine + 5,6,7,8-Tetrahydrofolate | cytosol | 2.1.1.13 | NODE_1_length_1058893_cov_77_315366_592 or NODE_3_length_989594_cov_103_351941_173 | -
5 methyltetrahydropteroyltriglutamate homocysteine S methyltransferase | L-Homocysteine + 5 Methyltetrahydropteroyltri L glutamate C25H36N8O12 → Tetrahydropteroyltri L glutamate C24H34N8O12 + L-Methionine | cytosol | 2.1.1.14 | NODE_3_length_989594_cov_103_351941_173 | -
O succinylhomoserine lyase  H2S | Hydrogen sulfide + O-Succinyl-L-homoserine ⇌ L-Homocysteine + Succinate + H+ | cytosol | 2.5.1.-, 2.5.1.48 | NODE_1_length_1058893_cov_77_315366_736 | -
O succinylhomoserine lyase  elimination   reversible | H2O + O-Succinyl-L-homoserine → 2-Oxobutanoate + H+ + Ammonium + Succinate | cytosol | 2.5.1.48, 4.2.99.9 | NODE_1_length_1058893_cov_77_315366_736 | -

Genes: NODE_2_length_1045098_cov_75_010510_736, NODE_2_length_1045098_cov_75_010510_734, NODE_1_length_1058893_cov_77_315366_735, NODE_3_length_989594_cov_103_351941_933, NODE_2_length_1045098_cov_75_010510_735, NODE_5_length_308367_cov_102_407451_18, NODE_1_length_1058893_cov_77_315366_545, NODE_4_length_438436_cov_103_358991_341, NODE_2_length_1045098_cov_75_010510_187, NODE_2_length_1045098_cov_75_010510_1069, NODE_1_length_1058893_cov_77_315366_592, NODE_3_length_989594_cov_103_351941_173, NODE_2_length_1045098_cov_75_010510_862, NODE_2_length_1045098_cov_75_010510_1081, NODE_1_length_1058893_cov_77_315366_736